One subsystem of Path2Models BMID000000141238, a genome-scale metabolic model of Bacillus cereus subsp. cytotoxis (strain NVH 391-98): 18 reactions and 27 genes.
The model assigns no subsystems; reactions are grouped by the KEGG pathway of their KEGG reaction, so a group may be only a fragment of its pathway. Arrows are two-way because the pipeline did not curate directions.

1. Acetyl-CoA:acetyl-CoA C-acetyltransferase, EC 2.3.1.16, 2.3.1.9
   CoA + acetoacetyl-CoA(4-) <-> 2 acetyl-CoA(4-)  (intracellular)
   Genes: BCER98_RS13770 or BCER98_RS22035

2. 1-Deoxy-D-xylulose-5-phosphate pyruvate-lyase (carboxylating), EC 2.2.1.7
   H(+) + pyruvate + D-glyceraldehyde 3-phosphate <-> CO(2) + 1-deoxy-D-xylulose 5-phosphate(2-)  (intracellular)
   Genes: dxs or MetaCyc_GH2A_2978_MONOMER

3. 1-Deoxy-D-xylulose-5-phosphate isomeroreductase, EC 1.1.1.267
   H(+) + NADPH + 1-deoxy-D-xylulose 5-phosphate(2-) <-> 2-C-methyl-D-erythritol 4-phosphate(2-) + NADP(+)  (intracellular)
   Genes: BCER98_RS10865 or dxr or MetaCyc_GH2A_2239_MONOMER or MetaCyc_GH2A_2581_MONOMER

4. CTP: 2-C-Methyl-D-erythritol 4-phosphate cytidylyltransferase, EC 2.7.7.60
   H(+) + diphosphate(3-) + 4-CDP-2-C-methyl-D-erythritol(2-) <-> H(+) + 2-C-methyl-D-erythritol 4-phosphate(2-) + CTP(3-)  (intracellular)
   Genes: ispD or MetaCyc_GH2A_109_MONOMER

5. dimethyallyl diphosphate:NADP+ oxidoreductase, EC 1.17.1.2
   Dimethylallyl diphosphate + H2O + NADP(+) <-> H(+) + NADPH + 1-hydroxy-2-methyl-2-(E)-butenyl 4-diphosphate  (intracellular)
   Genes: BCER98_RS15210 or MetaCyc_GH2A_3124_MONOMER

6. (E)-4-hydroxy-3-methylbut-2-en-1-yl-diphosphate:oxidized ferredoxin oxidoreductase (hydrating), EC 1.17.7.1
   H(+) + 2-C-methyl-D-erythritol 2,4-cyclic diphosphate(2-) + 2 reduced ferredoxin <-> 2 oxidized ferredoxin + H2O + 1-hydroxy-2-methyl-2-(E)-butenyl 4-diphosphate  (intracellular)
   Genes: ispG or MetaCyc_GH2A_3115_MONOMER

7. R08210, EC 1.17.1.2
   Dimethylallyl diphosphate + H2O + NAD(+) <-> H(+) + NADH(2-) + 1-hydroxy-2-methyl-2-(E)-butenyl 4-diphosphate  (intracellular)
   Genes: BCER98_RS15210

8. isopentenyl-diphosphate:NAD(P)+ oxidoreductase, EC 1.17.1.2
   H2O + NADP(+) + Isopentenyl diphosphate <-> H(+) + NADPH + 1-hydroxy-2-methyl-2-(E)-butenyl 4-diphosphate  (intracellular)
   Genes: BCER98_RS15210 or MetaCyc_GH2A_3124_MONOMER

9. isopentenyl-diphosphate:NAD+ oxidoreductase, EC 1.17.1.2
   H2O + NAD(+) + Isopentenyl diphosphate <-> H(+) + NADH(2-) + 1-hydroxy-2-methyl-2-(E)-butenyl 4-diphosphate  (intracellular)
   Genes: BCER98_RS15210

10. 2-trans,6-trans-farnesol:NADP+ 1-oxidoreductase, EC 1.1.1.216
   H(+) + (2E,6E)-farnesal + NADPH <-> (2E,6E)-farnesol + NADP(+)  (intracellular)

11. ATP:4-(Cytidine 5'-diphospho)-2-C-methyl-D-erythritol 2-phosphotransferase, EC 2.7.1.148
   H(+) + 4-CDP-2-C-methyl-D-erythritol 2-phosphate + ADP <-> 4-CDP-2-C-methyl-D-erythritol(2-) + ATP  (intracellular)
   Genes: ispE or MetaCyc_GH2A_52_MONOMER

12. 2-Phospho-4-(cytidine 5'-diphospho)-2-C-methyl-D-erythritol CMP-lyase (cyclizing), EC 4.6.1.12
   4-CDP-2-C-methyl-D-erythritol 2-phosphate <-> 2-C-methyl-D-erythritol 2,4-cyclic diphosphate(2-) + CMP  (intracellular)
   Genes: ispF or MetaCyc_GH2A_110_MONOMER

13. Isopentenyl-diphosphate delta3-delta2-isomerase, EC 5.3.3.2
   Dimethylallyl diphosphate <-> Isopentenyl diphosphate  (intracellular)
   Genes: fni or MetaCyc_GH2A_1334_MONOMER

14. GPPSYN-RXN, EC 2.5.1.1, 2.5.1.10, 2.5.1.29
   Dimethylallyl diphosphate + Isopentenyl diphosphate <-> Geranyl diphosphate + diphosphate(3-)  (intracellular)
   Genes: BCER98_RS14505

15. Geranyl-diphosphate:isopentenyl-diphosphate geranyltrans-transferase, EC 2.5.1.1, 2.5.1.10, 2.5.1.29
   Geranyl diphosphate + Isopentenyl diphosphate <-> diphosphate(3-) + Farnesyl diphosphate  (intracellular)
   Genes: BCER98_RS14505

16. (2E,6E)-farnesyl-diphosphate:isopentenyl-diphosphate cistransferase (adding 8 isopentenyl units), EC 2.5.1.31
   Farnesyl diphosphate + 8 Isopentenyl diphosphate <-> 8 diphosphate(3-) + Undecaprenyl diphosphate  (intracellular)
   Genes: BCER98_RS12535 or MetaCyc_GH2A_2583_MONOMER

17. trans,trans-Farnesyl-diphosphate:isopentenyl-diphosphate farnesyltranstransferase, EC 2.5.1.29
   Farnesyl diphosphate + Isopentenyl diphosphate <-> diphosphate(3-) + Geranylgeranyl diphosphate  (intracellular)
   Genes: BCER98_RS14505

18. (2E,6E)-farnesyl-diphosphate:isopentenyl-diphosphate farnesyltranstransferase (adding 4 isopentenyl units), EC 2.5.1.30
   Farnesyl diphosphate + 4 Isopentenyl diphosphate <-> 4 diphosphate(3-) + all-trans-Heptaprenyl diphosphate  (intracellular)
   Genes: BCER98_RS06600 or hepT or MetaCyc_GH2A_1347_MONOMER or MetaCyc_GH2A_1349_MONOMER

Genes: BCER98_RS13770, BCER98_RS22035, dxs, MetaCyc_GH2A_2978_MONOMER, BCER98_RS10865, dxr, MetaCyc_GH2A_2239_MONOMER, MetaCyc_GH2A_2581_MONOMER, ispD, MetaCyc_GH2A_109_MONOMER, ispE, MetaCyc_GH2A_52_MONOMER, ispF, MetaCyc_GH2A_110_MONOMER, ispG, MetaCyc_GH2A_3115_MONOMER, BCER98_RS15210, MetaCyc_GH2A_3124_MONOMER, fni, MetaCyc_GH2A_1334_MONOMER, BCER98_RS14505, BCER98_RS12535, MetaCyc_GH2A_2583_MONOMER, BCER98_RS06600, hepT, MetaCyc_GH2A_1347_MONOMER, MetaCyc_GH2A_1349_MONOMER

Subsystem: Terpenoid backbone biosynthesis